AGORA 1.03 Parvimonas micra ATCC 33270: Lysine metabolism
Organism: Parvimonas micra ATCC 33270
3 reactions and 2 genes.

1. 6-Amino-2-oxohexanoate cyclation
   6-amino-2-oxohexanoic acid <=> 1-piperideine-2-carboxylate + H2O  (cytosol)

2. N-acetyl-L,L-diaminopimelate deacetylase, EC 3.5.1.47
   H2O + N6-Acetyl-LL-2,6-diaminoheptanedioate <=> LL-2,6-Diaminoheptanedioate + acetate  (cytosol)
   Genes: 411465.1.peg.341 or 411465.1.peg.766

3. L-2-Amino-6-oxopimelate conversion to 2,3,4,5-Tetrahydrodipicolinate (spontaneous)
   L-2-Amino-6-oxopimelate => H2O + H+ + 2,3,4,5-Tetrahydrodipicolinate  (cytosol)

Genes: 411465.1.peg.341, 411465.1.peg.766